Carbon fixation in photosynthetic organisms in Gardnerella vaginalis ATCC 14018 = JCM 11026
Subsystem of 585528.15 (emmamglass/Gardnerella_Pangenome), a genome-scale metabolic model of Gardnerella vaginalis ATCC 14018 = JCM 11026. It holds 3 reactions and 3 genes.
The model file names no subsystems; reactions are grouped by the subsystem or pathway that their identifiers have in BiGG, VMH, KEGG or MetaCyc, so a group may be only a fragment of its pathway.
The model names genes by KEGG entries, such as gvg:HMPREF0421_20791. These are probably homologs, not this organism's own genes.

1. Transketolase, Putative (rxn31366_c), EC 2.2.1.1
   D-fructose-6-phosphate + Glyceraldehyde3-phosphate ⇌ D-Erythrose4-phosphate + D-Xylulose5-phosphate  (cytosol)
   Genes: gvg:HMPREF0421_20791

2. Sedoheptulose 1,7-Bisphosphate D-Glyceraldehyde-3-Phosphate-Lyase (rxn31868_c), EC 4.1.2.-, 4.1.2.13
   Glycerone-phosphate + D-Erythrose4-phosphate ⇌ Sedoheptulose 1,7-bisphosphate  (cytosol)
   Genes: gvg:HMPREF0421_20056

3. D-fructose-6-phosphate D-erythrose-4-phosphate-lyase (adding phosphate, acetyl-phosphate-forming) (rxn15060_c), EC 4.1.2.22
   6-O-phosphonato-beta-D-fructofuranose + Phosphate → H2O + Acetylphosphate + D-Erythrose4-phosphate  (cytosol)
   Genes: gvg:HMPREF0421_20576

Genes: gvg:HMPREF0421_20791, gvg:HMPREF0421_20576, gvg:HMPREF0421_20056